Cardiolipin Biosynthesis CL(a-13:0/i-18:0/i-17:0/i-15:0) (SMP0047396, PW048302)

Organism: Homo sapiens
Category: Disease

Summary
Cardiolipin (CL) is an important component of the inner mitochondrial membrane where it constitutes about 20% of the total lipid composition. It is essential for the optimal function of numerous enzymes that are involved in mitochondrial energy metabolism. (Wikipedia) Cardiolipin biosynthesis occurs mainly in the mitochondria, but there also exists an alternative synthesis route for CDP-diacylglycerol that takes place in the endoplasmic reticulum. This second route may supplement this pathway. All membrane-localized enzymes are coloured dark green in the image. First, dihydroxyacetone phosphate (or glycerone phosphate) from glycolysis is used by the cytosolic enzyme glycerol-3-phosphate dehydrogenase [NAD(+)] to synthesize sn-glycerol 3-phosphate. Second, the mitochondrial outer membrane enzyme glycerol-3-phosphate acyltransferase esterifies an acyl-group to the sn-1 position of sn-glycerol 3-phosphate to form 1-acyl-sn-glycerol 3-phosphate (lysophosphatidic acid or LPA). Third, the enzyme 1-acyl-sn-glycerol-3-phosphate acyltransferase converts LPA into phosphatidic acid (PA or 1,2-diacyl-sn-glycerol 3-phosphate) by esterifying an acyl-group to the sn-2 position of the glycerol backbone. PA is then transferred to the inner mitochondrial membrane to continue cardiolipin synthesis. Fourth, magnesium-dependent phosphatidate cytidylyltransferase catalyzes the conversion of PA into CDP-diacylglycerol. Fifth, CDP-diacylglycerol--glycerol-3-phosphate 3-phosphatidyltransferase synthesizes phosphatidylglycerophosphate (PGP). Sixth, phosphatidylglycerophosphatase and protein-tyrosine phosphatase dephosphorylates PGP to form phosphatidylglycerol (PG). Last, cardiolipin synthase catalyzes the synthesis of cardiolipin by transferring a phosphatidyl group from a second CDP-diacylglycerol to PG. It requires a divalent metal cation cofactor. Newly synthesized cardiolipins undergo remodeling, a process carried out by the enzyme tafazzin. A mutated tafazzin gene disrupts this post-synthetic remodeling and causes Barth syndrome (BTHS), an X-linked human disease (PMID: 16973164). BTHS patients seem to lack acyl specificity and consequently, many potential cardiolipin species can exist (PMID: 16226238).

Reactions
1. NADH + Dihydroxyacetone phosphate + Hydrogen Ion => NAD + Glycerol 3-phosphate; enzyme: Glycerol-3-phosphate dehydrogenase [NAD(+)], cytoplasmic (GPD1)
2. Anteisotridecanoyl-CoA + Glycerol 3-phosphate => Coenzyme A + LPA(a-13:0/0:0); enzyme: Glycerol-3-phosphate acyltransferase 1, mitochondrial (GPAM)
3. Isooctadecanoyl-CoA + LPA(a-13:0/0:0) => Coenzyme A + PA(a-13:0/i-18:0); enzyme: 1-acyl-sn-glycerol-3-phosphate acyltransferase epsilon (AGPAT5)
4. Cytidine triphosphate + PA(a-13:0/i-18:0) => CDP-DG(a-13:0/i-18:0) + Pyrophosphate; enzyme: Phosphatidate cytidylyltransferase 2 (CDS2); EC 2.7.7.41
5. CDP-DG(a-13:0/i-18:0) + Glycerol 3-phosphate => Cytidine monophosphate + PGP(a-13:0/i-18:0); enzyme: CDP-diacylglycerol--glycerol-3-phosphate 3-phosphatidyltransferase, mitochondrial (PGS1); EC 2.7.8.5
6. Water + PGP(a-13:0/i-18:0) => PG(a-13:0/i-18:0) + Phosphate; enzyme: Phosphatidylglycerophosphatase and protein-tyrosine phosphatase 1 (PTPMT1)
7. CDP-DG(i-17:0/i-15:0) + PG(a-13:0/i-18:0) => Cytidine monophosphate + CL(a-13:0/i-18:0/i-17:0/i-15:0); enzyme: Cardiolipin synthase (CRLS1)

Linked pathways
Glycolysis via Dihydroxyacetone phosphate

Proteins
Phosphatidate cytidylyltransferase 2 (CDS2, O95674); Cardiolipin synthase (CRLS1, Q9UJA2); CDP-diacylglycerol--glycerol-3-phosphate 3-phosphatidyltransferase, mitochondrial (PGS1, Q32NB8); Glycerol-3-phosphate acyltransferase 1, mitochondrial (GPAM, Q9HCL2); Glycerol-3-phosphate dehydrogenase [NAD(+)], cytoplasmic (GPD1, P21695); Phosphatidylglycerophosphatase and protein-tyrosine phosphatase 1 (PTPMT1, Q8WUK0); 1-acyl-sn-glycerol-3-phosphate acyltransferase epsilon (AGPAT5, Q9NUQ2)

Metabolites
Anteisotridecanoyl-CoA; CDP-DG(a-13:0/i-18:0); CDP-DG(i-17:0/i-15:0); CL(a-13:0/i-18:0/i-17:0/i-15:0); Coenzyme A; Cytidine monophosphate; Cytidine triphosphate; Dihydroxyacetone phosphate; Glycerol 3-phosphate; Hydrogen Ion; Isooctadecanoyl-CoA; LPA(a-13:0/0:0); NAD; NADH; PA(a-13:0/i-18:0); PG(a-13:0/i-18:0); PGP(a-13:0/i-18:0); Phosphate; Pyrophosphate; Water

References
PMID 16678169, PMID 21173190, PMID 22409430, PMID 18238778, PMID 16460752, PMID 24549054, PMID 7772607, PMID 14702039, PMID 17974005